panAcidaminococcus_fermentans (opencobra/cobratoolbox): Aminosugar metabolism
Organism: Acidaminococcus fermentans DSM 20731
14 reactions and 14 genes.

reaction | equation | compartment | EC | gene rule | PMID
ACGAMPM: Phosphoacetylglucosamine Mutase | N-acetyl-D-glucosamine 6-phosphate(2-) <-> N-Acetyl-D-glucosamine 1-phosphate | cytosol | 5.4.2.3 | g.2555.peg.1452 | -
UAGDP: UDP-N-Acetylglucosamine Diphosphorylase | N-Acetyl-D-glucosamine 1-phosphate + H+ + UTP -> Diphosphate + UDP-N-acetyl-alpha-D-glucosamine(2-) | cytosol | 2.7.7.23 | 591001.3.peg.1426 | -
UAG2E: UDP-N-acetylglucosamine 2-epimerase | UDP-N-acetyl-alpha-D-glucosamine(2-) <-> UDP-N-acetyl-D-mannosamine | cytosol | 5.1.3.14 | g.2555.peg.828 | -
UACMAMAT: beta-1,4-N-acetylmannosaminyltransferase | UDP-N-acetyl-D-mannosamine + Undecaprenyl diphospho N-acetyl-glucosamine <-> N-Acetyl-beta-D-mannosaminyl-1,4-N-acetyl-D- glucosaminyldiphosphoundecaprenol + H+ + UDP | cytosol | - | g.2555.peg.1461 | -
UAG2EMA: UDP-N-acetyl-D-glucosamine 2-epimerase (Hydrolysis) | H2O + UDP-N-acetyl-alpha-D-glucosamine(2-) <-> N-acetyl-D-mannosamine + H+ + UDP | cytosol | 3.2.1.183, 5.1.3.14, 5.1.3.7 | g.2555.peg.828 | -
AMANK: N-Acetyl-D-Mannosamine Kinase | N-acetyl-D-mannosamine + ATP -> N-acetyl-D-mannosamine 6-phosphate(2-) + ADP + H+ | cytosol | 2.7.1.60 | g.2555.peg.1398 | -
UAG4E: UDP-N-Acetylglucosamine 4-Epimerase | UDP-N-acetyl-alpha-D-glucosamine(2-) <-> UDP-N-acetyl-D-galactosamine(2-) | cytosol | 5.1.3.2, 5.1.3.7 | g.2555.peg.1372 or g.2555.peg.64 | -
UAGAAT: UDP-N-acetylglucosamine acyltransferase | (R)-3-Hydroxytetradecanoyl-[acyl-carrier protein] + UDP-N-acetyl-alpha-D-glucosamine(2-) <-> acyl carrier protein + UDP-3-O-(3-hydroxytetradecanoyl)-N-acetylglucosamine | cytosol | 2.3.1.129 | g.2555.peg.468 | -
UAGCVT_r: UDP-N-acetylglucosamine 1-carboxyvinyltransferase (EC 2.5.1.7) | Phosphoenolpyruvate + UDP-N-acetyl-alpha-D-glucosamine(2-) <-> phosphate + UDP-N-acetyl-3-O-(1-carboxyvinyl)-D-glucosamine | cytosol | 2.5.1.7 | g.2555.peg.988 | -
AGDC: N-Acetylglucosamine-6-Phosphate Deacetylase | N-acetyl-D-glucosamine 6-phosphate(2-) + H2O -> Acetate + D-Glucosamine 6-phosphate | cytosol | 3.5.1.25 | g.2555.peg.738 | -
AHEXASE3: Hexosaminidase | N,N-diacetylchitobiose + H2O <-> 2 N-acetyl-D-glucosamine | cytosol | 3.2.1.52 | g.2555.peg.352 | -
CDPGHL: CDPglucose 4,6-hydro-lyase | CDPglucose -> CDP-4-dehydro-6-deoxy-D-glucose + H2O | cytosol | - | g.2555.peg.763 | -
GF6PTA: Glutamine-Fructose-6-Phosphate Transaminase | D-Fructose 6-phosphate + L-glutamine -> D-Glucosamine 6-phosphate + L-glutamate | cytosol | 2.6.1.16 | 591001.3.peg.955 | -
UDPGALM: UDPgalactopyranose mutase | UDP-D-galactose(2-) -> UDP-D-galacto-1,4-furanose | cytosol | 5.4.99.9 | g.2555.peg.1168 | -